Cardiolipin Biosynthesis CL(11:0/13:0/i-14:0/23:0) (SMP0183797)

Organism: Homo sapiens
Category: Metabolite Pathway / Metabolic

Description:
Cardiolipin (CL) is an important component of the inner mitochondrial membrane where it constitutes about 20% of the total lipid composition. It is essential for the optimal function of numerous enzymes that are involved in mitochondrial energy metabolism (Wikipedia). Cardiolipin biosynthesis occurs mainly in the mitochondria, but there also exists an alternative synthesis route for CDP-diacylglycerol that takes place in the endoplasmic reticulum. This second route may supplement this pathway. All membrane-localized enzymes are coloured dark green in the image. First, dihydroxyacetone phosphate (or glycerone phosphate) from glycolysis is used by the cytosolic enzyme glycerol-3-phosphate dehydrogenase [NAD(+)] to synthesize sn-glycerol 3-phosphate. Second, the mitochondrial outer membrane enzyme glycerol-3-phosphate acyltransferase esterifies an acyl-group to the sn-1 position of sn-glycerol 3-phosphate to form 1-acyl-sn-glycerol 3-phosphate (lysophosphatidic acid or LPA). Third, the enzyme 1-acyl-sn-glycerol-3-phosphate acyltransferase converts LPA into phosphatidic acid (PA or 1,2-diacyl-sn-glycerol 3-phosphate) by esterifying an acyl-group to the sn-2 position of the glycerol backbone. PA is then transferred to the inner mitochondrial membrane to continue cardiolipin synthesis. Fourth, magnesium-dependent phosphatidate cytidylyltransferase catalyzes the conversion of PA into CDP-diacylglycerol. Fifth, CDP-diacylglycerol--glycerol-3-phosphate 3-phosphatidyltransferase synthesizes phosphatidylglycerophosphate (PGP). Sixth, phosphatidylglycerophosphatase and protein-tyrosine phosphatase dephosphorylates PGP to form phosphatidylglycerol (PG). Last, cardiolipin synthase catalyzes the synthesis of cardiolipin by transferring a phosphatidyl group from a second CDP-diacylglycerol to PG. It requires a divalent metal cation cofactor.

Reactions among these elements:
1. Dihydroxyacetone phosphate + NADH => Glycerol 3-phosphate + NAD; enzyme: Glycerol-3-phosphate dehydrogenase [NAD(+)], cytoplasmic (GPD1)

Proteins:
Glycerol-3-phosphate dehydrogenase [NAD(+)], cytoplasmic (GPD1, P21695); 1-Acyl-sn-glycerol-3-phosphate acyltransferase epsilon (AGPAT5, Q9NUQ2); Phosphatidate cytidylyltransferase 2 (CDS2, O95674); CDP-diacylglycerol--glycerol-3-phosphate 3-phosphatidyltransferase, mitochondrial (PGS1, Q32NB8); Phosphatidylglycerophosphatase and protein-tyrosine phosphatase 1 (PTPMT1, Q8WUK0); Cardiolipin synthase (CRLS1, Q9UJA2); Glycerol-3-phosphate acyltransferase

Genes in the diagram:
GPAM

Metabolites:
Coenzyme A; Cytidine monophosphate; Cytidine triphosphate; Dihydroxyacetone phosphate; Glycerol 3-phosphate; Hydrogen Ion; NAD; NADH; PG(16:0/16:0); Phosphate; Pyrophosphate; Tridecanoyl-CoA; Undecanoyl-CoA; Water

References:
PMID 16678169, PMID 21173190, PMID 22409430, PMID 18238778, PMID 16460752, PMID 24549054, PMID 7772607, PMID 14702039, PMID 17974005